# Nicotinate and nicotinamide metabolism - Pseudomonas syringae pv. syringae B728a
KEGG pathway psb00760
Organism: Pseudomonas syringae pv. syringae B728a (Prokaryotes > Bacteria > other Gammaproteobacteria > Pseudomonas)
Derived from the reference map by orthology, which does not show that the pathway is active here.
Class: Metabolism > Metabolism of cofactors and vitamins

NAD biosynthesis, aspartate => quinolinate => NAD (module M00115, complete in this genome)
1. L-Aspartate => Iminoaspartate. L-Aspartate + Oxygen <=> Iminoaspartate + Hydrogen peroxide (R00481, EC 1.4.3.16). Catalysed by L-aspartate oxidase: Psyr_3959.
2. Iminoaspartate => Quinolinate. Quinolinate + 2 H2O + Orthophosphate <=> Iminoaspartate + Glycerone phosphate (R04292, EC 2.5.1.72). Catalysed by quinolinate synthase: Psyr_1542.
3. Quinolinate => Nicotinate D-ribonucleotide. Nicotinate D-ribonucleotide + Diphosphate + CO2 <=> Quinolinate + 5-Phospho-alpha-D-ribose 1-diphosphate (R03348, EC 2.4.2.19). Catalysed by nicotinate-nucleotide pyrophosphorylase (carboxylating): Psyr_0815.
4. Nicotinate D-ribonucleotide <=> Deamino-NAD+. ATP + Nicotinate D-ribonucleotide <=> Diphosphate + Deamino-NAD+ (R03005, EC 2.7.7.18). Catalysed by nicotinate-nucleotide adenylyltransferase: Psyr_4368.
5. Deamino-NAD+ => NAD+. ATP + Deamino-NAD+ + Ammonia <=> AMP + Diphosphate + NAD+ (R00189, EC 6.3.1.5). Catalysed by NAD+ synthase: Psyr_0594.

Further reactions
Succinate semialdehyde => Succinate. Succinate semialdehyde + NAD+ + H2O <=> Succinate + NADH + H+ (R00713, EC 1.2.1.16, 1.2.1.24). Catalysed by succinate-semialdehyde dehydrogenase / glutarate-semialdehyde dehydrogenase: gabD (Psyr_0091), Psyr_0149, Psyr_2413; succinate-semialdehyde dehydrogenase: Psyr_2394.
Succinate semialdehyde => Succinate. Succinate semialdehyde + NADP+ + H2O <=> Succinate + NADPH + H+ (R00714, EC 1.2.1.16, 1.2.1.79). Catalysed by succinate-semialdehyde dehydrogenase / glutarate-semialdehyde dehydrogenase: gabD, Psyr_0149, Psyr_2413; succinate-semialdehyde dehydrogenase: Psyr_2394.
Nicotinate D-ribonucleotide <=> Nicotinate. Nicotinate D-ribonucleotide + Diphosphate + ADP + Orthophosphate <=> Nicotinate + 5-Phospho-alpha-D-ribose 1-diphosphate + ATP + H2O + H+ (R01724, EC 6.3.4.21). Catalysed by nicotinate phosphoribosyltransferase: Psyr_0595.
Nicotinate D-ribonucleotide => Nicotinate D-ribonucleoside. Nicotinate D-ribonucleotide + H2O <=> Nicotinate D-ribonucleoside + Orthophosphate (R03346, EC 3.1.3.5). Catalysed by 5'-nucleotidase: Psyr_2075; 5'/3'-nucleotidase: Psyr_1371.
Deamino-NAD+ => Nicotinate D-ribonucleotide. Deamino-NAD+ + H2O <=> AMP + Nicotinate D-ribonucleotide (R03004, EC 3.6.1.22, 3.6.1.9). Catalysed by NAD+ diphosphatase: Psyr_2453; nucleoside triphosphate diphosphatase: Psyr_3694.
Nicotinamide => Nicotinate. Nicotinamide + H2O <=> Nicotinate + Ammonia (R01268, EC 3.5.1.19). Catalysed by nicotinamidase/pyrazinamidase: Psyr_3125.
NAD+ => Nicotinamide D-ribonucleotide. NAD+ + H2O <=> AMP + Nicotinamide D-ribonucleotide (R00103, EC 3.6.1.22, 3.6.1.9). Catalysed by NAD+ diphosphatase: Psyr_2453; nucleoside triphosphate diphosphatase: Psyr_3694.
Nicotinamide D-ribonucleotide <=> NAD+. ATP + Nicotinamide D-ribonucleotide <=> Diphosphate + NAD+ (R00137, EC 2.7.7.18). Catalysed by nicotinate-nucleotide adenylyltransferase: Psyr_4368.
NAD+ => NADP+. ATP + NAD+ <=> ADP + NADP+ (R00104, EC 2.7.1.23). Catalysed by NAD+ kinase: Psyr_1685.
NAD+ <=> NADP+. NADPH + NAD+ <=> NADP+ + NADH (R00112, EC 1.6.1.1). Catalysed by NAD(P) transhydrogenase: Psyr_1901.
NAD+ => Nicotinamide. NAD+ + Histone N6-acetyl-L-lysine + H2O <=> Nicotinamide + Histone-L-lysine + O-Acetyl-ADP-ribose + H+ (R10633, EC 2.3.1.286). Catalysed by NAD-dependent protein deacetylase/lipoamidase: Psyr_3685.
NAD+ => Nicotinamide. NAD+ + Protein N6-acetyl-L-lysine + H2O <=> Nicotinamide + Protein lysine + O-Acetyl-ADP-ribose + H+ (R10634, EC 2.3.1.286). Catalysed by NAD-dependent protein deacetylase/lipoamidase: Psyr_3685.
NAD+ <=> NADP+. NADPH + NAD+ + H+ <=> NADP+ + NADH + H+ (R13176, EC 7.1.1.1). Catalysed by proton-translocating NAD(P)+ transhydrogenase subunit alpha: Psyr_5016, Psyr_5017; proton-translocating NAD(P)+ transhydrogenase subunit beta: Psyr_5018.
Nicotinamide D-ribonucleotide => Nicotinate D-ribonucleotide. Nicotinamide D-ribonucleotide + H2O <=> Nicotinate D-ribonucleotide + Ammonia (R02322, EC 3.5.1.42). Catalysed by nicotinamide-nucleotide amidase: Psyr_1377.
Nicotinamide D-ribonucleotide => Nicotinamide-beta-riboside. Nicotinamide D-ribonucleotide + H2O <=> Nicotinamide-beta-riboside + Orthophosphate (R02323, EC 3.1.3.5). Catalysed by 5'-nucleotidase: Psyr_2075; 5'/3'-nucleotidase: Psyr_1371.

Modules complete in this genome
NAD biosynthesis, aspartate => quinolinate => NAD (M00115)
